Organism: Saccharomyces cerevisiae S288C
Source: YMDB

## Reactions of these enzymes among the pathway's metabolites
1. PA(15:0/15:1(9Z)) + Hydrogen Ion + Cytidine triphosphate => Pyrophosphate + CDP-DG(15:0/15:1(9Z)); enzyme: Phosphatidate cytidylyltransferase (CDS1), Phosphatidate cytidylyltransferase, mitochondrial (TAM41)
2. CDP-DG(15:0/15:1(9Z)) + Glycerol 3-phosphate => PGP(15:0/15:1(9Z)) + Hydrogen Ion + Cytidine monophosphate; enzyme: CDP-diacylglycerol--glycerol-3-phosphate 3-phosphatidyltransferase (PGS1)
3. PGP(15:0/15:1(9Z)) + Water => Phosphate + PG(15:0/15:1(9Z)); enzyme: Phosphatidylglycerophosphatase GEP4, mitochondrial (GEP4)
4. PG(15:0/15:1(9Z)) + CDP-DG(16:0/18:1(11Z)) => Cytidine monophosphate + Hydrogen Ion + CL(15:0/15:1(9Z)/16:0/18:1(11Z)); enzyme: Cardiolipin synthase (CRD1)
5. CL(15:0/15:1(9Z)/16:0/18:1(11Z)) => 1-MLCL(0:0/15:0/15:1(9Z)/16:0); enzyme: Cld1p (N1P9W4)
6. 2-MLCL(15:0/15:1(9Z)/16:0/0:0) => CL(15:0/15:1(9Z)/16:0/18:1(11Z)); enzyme: Taz1p (N1NWI7)

## Proteins
Probable 1-acyl-sn-glycerol-3-phosphate acyltransferase (SLC1, YDL052C, P33333); Glycerol-3-phosphate O-acyltransferase 1 (GPT1, YBL011W, P32784); Glycerol-3-phosphate O-acyltransferase 2 (GPT2, YKR067W, P36148); Lysophospholipid acyltransferase (ALE1, YOR175C, Q08548); CDP-diacylglycerol--glycerol-3-phosphate 3-phosphatidyltransferase (PGS1, YCL004W, P25578); Phosphatidate cytidylyltransferase (CDS1, YBR029C, P38221); Cardiolipin synthase (CRD1, YDL142C, Q07560); Lipase 5 (TGL5, YOR081C, Q12043); Lipase 4 (TGL4, YKR089C, P36165); Phosphatidylglycerophosphatase GEP4, mitochondrial (GEP4, YHR100C, P38812); Taz1p (N1NWI7); Cld1p (N1P9W4); Mitochondrial distribution and morphology protein 35 (MDM35, YKL053C-A, O60200); Mitochondrial distribution and morphology protein 10 (MDM10, YAL010C, P18409); Maintenance of mitochondrial morphology protein 1 (MMM1, YLL006W, P41800); Mitochondrial distribution and morphology protein 34 (MDM34, YGL219C, P53083); Phosphatidate cytidylyltransferase, mitochondrial (TAM41, YGR046W, P53230); Protein UPS1, mitochondrial (UPS1, YLR193C, Q05776); Lysophosphatidic acid:oleoyl-CoA acyltransferase 1 (LOA1, YPR139C, Q06508); Mitochondrial distribution and morphology protein 12 (MDM12, YOL009C, Q92328)

## Metabolites
Coenzyme A; Glycerol 3-phosphate; Pyrophosphate; LPA(16:0/0:0); Cytidine triphosphate; Palmityl-CoA; Dihydroxyacetone phosphate; Cytidine monophosphate; NADPH; NADP; hexadec-2-enoyl-CoA; palmitoyl-CoA; hydron; water; phosphate; PA(16:0/16:1(9Z)); CL(15:0/15:1(9Z)/16:0/18:1(11Z)); 1-MLCL(0:0/15:0/15:1(9Z)/16:0); 2-MLCL(15:0/15:1(9Z)/16:0/0:0); CDP-DG(15:0/15:1(9Z)); CDP-DG(16:0/18:1(11Z)); PA(15:0/15:1(9Z)); PGP(15:0/15:1(9Z)); PG(15:0/15:1(9Z)); Glycerone phosphate

Pathway: Cardiolipin Biosynthesis CL(15:0/15:1(9Z)/16:0/18:1(11Z)) (PW011639)